Adenosylcobalamin Salvage from Cobinamide (SMP0454320)

Organism: Sulfolobus solfataricus P2
Category: Metabolite Pathway / Metabolic
Propagated by homology from SMP0001898

Summary:
Cobinamide is incorporated from the extracellular space through a transport system into the cytosol. Once inside the cytosol, cobinamide interacts with ATP through a cobinamide adenosyl transferase resulting in the release of a triphosphate and an adenosylcobinamide. The latter compound is then phosphorylated through an ATP-dependent cobinamide kinase resulting in the release of ADP, a hydrogen ion and adenosyl-cobinamide phosphate. This last compound then interacts with GTP and a hydrogen ion through a cobinamide-P guanylyltransferase resulting in the release of a pyrophosphate and an adenosylcobinamide-GDP. A dimethylbenzimidazole interacts with a nicotinate D-ribonucleotide through a nicotinate-nucleotide dimethylbenzumidazole phosphoribosyltransferase resulting in the release of a nicotinate, a hydrogen ion and an alpha-ribazole 5' phosphate. The adenosylcobinamide-GDP and the alpha-ribazole 5' phosphate interact together through a cobalamin 5' phosphate synthase resulting in the release of a hydrogen ion, a GMP and Adenosylcobalamin 5'-phosphate. The latter compound then interacts with a water molecule through an adenosylcbalamin 5' phosphate phosphatase resulting in the release of a phosphate and a coenzyme B12. Likewise a cobalamin molecule can interact with ATP through a cobalamin adenosyltransferase resulting in the release of a triphosphate and a coenzyme B12